Cardiolipin Biosynthesis CL(22:5(4Z,7Z,10Z,13Z,16Z)/18:1(11Z)/22:5(7Z,10Z,13Z,16Z,19Z)/18:2(9Z,12Z)) (SMP0095373, PW096394)

Organism: Rattus norvegicus
Category: Metabolic

Summary:
Cardiolipin (CL) is an important component of the inner mitochondrial membrane where it constitutes about 20% of the total lipid composition. It is essential for the optimal function of numerous enzymes that are involved in mitochondrial energy metabolism (Wikipedia). Cardiolipin biosynthesis occurs mainly in the mitochondria, but there also exists an alternative synthesis route for CDP-diacylglycerol that takes place in the endoplasmic reticulum. This second route may supplement this pathway. All membrane-localized enzymes are coloured dark green in the image. First, dihydroxyacetone phosphate (or glycerone phosphate) from glycolysis is used by the cytosolic enzyme glycerol-3-phosphate dehydrogenase [NAD(+)] to synthesize sn-glycerol 3-phosphate. Second, the mitochondrial outer membrane enzyme glycerol-3-phosphate acyltransferase esterifies an acyl-group to the sn-1 position of sn-glycerol 3-phosphate to form 1-acyl-sn-glycerol 3-phosphate (lysophosphatidic acid or LPA). Third, the enzyme 1-acyl-sn-glycerol-3-phosphate acyltransferase converts LPA into phosphatidic acid (PA or 1,2-diacyl-sn-glycerol 3-phosphate) by esterifying an acyl-group to the sn-2 position of the glycerol backbone. PA is then transferred to the inner mitochondrial membrane to continue cardiolipin synthesis. Fourth, magnesium-dependent phosphatidate cytidylyltransferase catalyzes the conversion of PA into CDP-diacylglycerol. Fifth, CDP-diacylglycerol--glycerol-3-phosphate 3-phosphatidyltransferase synthesizes phosphatidylglycerophosphate (PGP). Sixth, phosphatidylglycerophosphatase and protein-tyrosine phosphatase dephosphorylates PGP to form phosphatidylglycerol (PG). Last, cardiolipin synthase catalyzes the synthesis of cardiolipin by transferring a phosphatidyl group from a second CDP-diacylglycerol to PG. It requires a divalent metal cation cofactor.

Proteins:
Phosphatidate cytidylyltransferase (Cds2, G3V8W2); Phosphatidylglycerophosphatase and protein-tyrosine phosphatase 1 (Ptpmt1, G3V7B6); CDP-diacylglycerol--glycerol-3-phosphate 3-phosphatidyltransferase (Pgs1, D4A5W8); Cardiolipin synthase (CMP-forming) (Crls1, Q5U2V5); Glycerol-3-phosphate dehydrogenase [NAD(+)] (Gpd1l, D3ZAP9); Glycerol-3-phosphate acyltransferase 2, mitochondrial (Gpat2, D3ZI76); 1-acylglycerol-3-phosphate O-acyltransferase 1

Metabolites:
CDP-DG(22:5(4Z,7Z,10Z,13Z,16Z)/18:1(11Z)); CDP-DG(22:5(7Z,10Z,13Z,16Z,19Z)/18:2(9Z,12Z)); CL(22:5(4Z,7Z,10Z,13Z,16Z)/18:1(11Z)/22:5(7Z,10Z,13Z,16Z,19Z)/18:2(9Z,12Z)); Coenzyme A; Cytidine monophosphate; Cytidine triphosphate; Dihydroxyacetone phosphate; Glycerol 3-phosphate; Hydrogen Ion; LPA(22:5(4Z,7Z,10Z,13Z,16Z)/0:0); NAD; NADH; Osbondoyl-CoA; PA(22:5(4Z,7Z,10Z,13Z,16Z)/18:1(11Z)); PG(22:5(4Z,7Z,10Z,13Z,16Z)/18:1(11Z)); PGP(22:5(4Z,7Z,10Z,13Z,16Z)/18:1(11Z)); Phosphate; Pyrophosphate; Water; cis-Vaccenoyl-CoA

Reactions and transport:
1. NADH + Dihydroxyacetone phosphate + Hydrogen Ion => NAD + Glycerol 3-phosphate; catalysed by Glycerol-3-phosphate dehydrogenase [NAD(+)], cytoplasmic (Gpd1l)
2. Osbondoyl-CoA + Glycerol 3-phosphate => Coenzyme A + LPA(22:5(4Z,7Z,10Z,13Z,16Z)/0:0); catalysed by Glycerol-3-phosphate acyltransferase 2, mitochondrial (Gpat2)
3. LPA(22:5(4Z,7Z,10Z,13Z,16Z)/0:0) + cis-Vaccenoyl-CoA => Coenzyme A + PA(22:5(4Z,7Z,10Z,13Z,16Z)/18:1(11Z)); catalysed by 1-acylglycerol-3-phosphate O-acyltransferase 1
4. Transport: PA(22:5(4Z,7Z,10Z,13Z,16Z)/18:1(11Z)) [Mitochondrial Outer Membrane] => PA(22:5(4Z,7Z,10Z,13Z,16Z)/18:1(11Z)) [Mitochondrial Inner Membrane]
5. Cytidine triphosphate + PA(22:5(4Z,7Z,10Z,13Z,16Z)/18:1(11Z)) => CDP-DG(22:5(4Z,7Z,10Z,13Z,16Z)/18:1(11Z)) + Pyrophosphate; catalysed by Phosphatidate cytidylyltransferase (Cds2); EC 2.7.7.41
6. CDP-DG(22:5(4Z,7Z,10Z,13Z,16Z)/18:1(11Z)) + Glycerol 3-phosphate => Cytidine monophosphate + PGP(22:5(4Z,7Z,10Z,13Z,16Z)/18:1(11Z)); catalysed by CDP-diacylglycerol--glycerol-3-phosphate 3-phosphatidyltransferase (Pgs1); EC 2.7.8.5
7. Water + PGP(22:5(4Z,7Z,10Z,13Z,16Z)/18:1(11Z)) => PG(22:5(4Z,7Z,10Z,13Z,16Z)/18:1(11Z)) + Phosphate; catalysed by Phosphatidylglycerophosphatase and protein-tyrosine phosphatase 1 (Ptpmt1)
8. CDP-DG(22:5(7Z,10Z,13Z,16Z,19Z)/18:2(9Z,12Z)) + PG(22:5(4Z,7Z,10Z,13Z,16Z)/18:1(11Z)) => Cytidine monophosphate + CL(22:5(4Z,7Z,10Z,13Z,16Z)/18:1(11Z)/22:5(7Z,10Z,13Z,16Z,19Z)/18:2(9Z,12Z)); catalysed by Cardiolipin synthase (CMP-forming) (Crls1)

Linked pathways:
Glycolysis via Dihydroxyacetone phosphate